Pathway: One carbon pool by folate - Methanobacterium sp. ERen5
KEGG pathway meer00670
Organism: Methanobacterium sp. ERen5 (Prokaryotes > Archaea > Methanobacteriota > Methanobacterium)
The steps and any description are KEGG's general ones. This genome's genes are matched to them by orthology.
Class: Metabolism > Metabolism of cofactors and vitamins

Reactions:
  Tetrahydrofolate <=> 5,10-Methylenetetrahydrofolate. 5,10-Methylenetetrahydrofolate + Glycine + H2O <=> Tetrahydrofolate + L-Serine (R00945, EC 2.1.2.1). Catalysed by glycine hydroxymethyltransferase: NKF70_06245, NKF70_14435.
  L-Cystathionine => L-Cysteine. L-Cystathionine + H2O <=> L-Cysteine + Ammonia + 2-Oxobutanoate (R01001, EC 4.4.1.1). Catalysed by cystathionine gamma-lyase / homocysteine desulfhydrase: NKF70_14295.
  L-Methionine => S-Adenosyl-L-methionine. Orthophosphate + Diphosphate + S-Adenosyl-L-methionine <=> ATP + L-Methionine + H2O (R00177, EC 2.5.1.6). Catalysed by S-adenosylmethionine synthetase: NKF70_06280.
  5,10-Methylenetetrahydrofolate <=> Dihydrofolate. dUMP + 5,10-Methylenetetrahydrofolate <=> Dihydrofolate + dTMP (R02101, EC 2.1.1.45). Catalysed by thymidylate synthase: NKF70_01520, NKF70_09150.
  Folinic acid => 5,10-Methenyltetrahydrofolate. ATP + Folinic acid + H+ <=> ADP + Orthophosphate + 5,10-Methenyltetrahydrofolate (R02301, EC 6.3.3.2). Catalysed by 5-formyltetrahydrofolate cyclo-ligase: NKF70_13630.

Other genes on the map:
  NKF70_09835: NAD(P)/FAD-dependent oxidoreductase [K00382; EC 1.8.1.4]
